Eubacterium rectale (franciscozorrilla/Chalmers-iGEM2018): Amino sugar and nucleotide sugar metabolism
Organism: an organism or community that the file does not name
4 reactions.

1. glutamine-fructose-6-phosphate transaminase, EC 2.6.1.16
   D-Fructose 6-phosphate + L-Glutamine → D-Glucosamine 6-phosphate + L-Glutamate  (c_ere)

2. phosphoglucomutase, EC 5.4.2.10
   D-Glucose 1-phosphate ⇌ D-Glucose 6-phosphate  (c_ere)

3. UDP-N-acetylglucosamine diphosphorylase, EC 2.7.7.23
   N-Acetyl-D-glucosamine 1-phosphate + H+ + UTP → Diphosphate + UDP-N-acetyl-D-glucosamine  (c_ere)

4. N-Acetylneuraminate 9-phosphate pyruvate-lyase, EC 2.5.1.56, 2.5.1.57
   Phosphate + N-Acetylneuraminate 9-phosphate ⇌ N-Acetyl-D-mannosamine 6-phosphate + H2O + Phosphoenolpyruvate  (c_ere)